Cardiolipin Biosynthesis CL(14:0/18:0/20:4(8Z,11Z,14Z,17Z)/20:4(8Z,11Z,14Z,17Z)) (SMP0083066, PW084084)

Organism: Caenorhabditis elegans
Category: Metabolic

Summary:
Cardiolipin (CL) is an important component of the inner mitochondrial membrane where it constitutes about 20% of the total lipid composition. It is essential for the optimal function of numerous enzymes that are involved in mitochondrial energy metabolism (Wikipedia). Cardiolipin biosynthesis occurs mainly in the mitochondria, but there also exists an alternative synthesis route for CDP-diacylglycerol that takes place in the endoplasmic reticulum. This second route may supplement this pathway. All membrane-localized enzymes are coloured dark green in the image. First, dihydroxyacetone phosphate (or glycerone phosphate) from glycolysis is used by the cytosolic enzyme glycerol-3-phosphate dehydrogenase [NAD(+)] to synthesize sn-glycerol 3-phosphate. Second, the mitochondrial outer membrane enzyme glycerol-3-phosphate acyltransferase esterifies an acyl-group to the sn-1 position of sn-glycerol 3-phosphate to form 1-acyl-sn-glycerol 3-phosphate (lysophosphatidic acid or LPA). Third, the enzyme 1-acyl-sn-glycerol-3-phosphate acyltransferase converts LPA into phosphatidic acid (PA or 1,2-diacyl-sn-glycerol 3-phosphate) by esterifying an acyl-group to the sn-2 position of the glycerol backbone. PA is then transferred to the inner mitochondrial membrane to continue cardiolipin synthesis. Fourth, magnesium-dependent phosphatidate cytidylyltransferase catalyzes the conversion of PA into CDP-diacylglycerol. Fifth, CDP-diacylglycerol--glycerol-3-phosphate 3-phosphatidyltransferase synthesizes phosphatidylglycerophosphate (PGP). Sixth, phosphatidylglycerophosphatase and protein-tyrosine phosphatase dephosphorylates PGP to form phosphatidylglycerol (PG). Last, cardiolipin synthase catalyzes the synthesis of cardiolipin by transferring a phosphatidyl group from a second CDP-diacylglycerol to PG.

Steps:
1. NADH + Dihydroxyacetone phosphate + Hydrogen Ion => NAD + Glycerol 3-phosphate; enzyme: Glycerol-3-phosphate dehydrogenase [NAD(+)], cytoplasmic (gpdh-2)
2. Tetradecanoyl-CoA + Glycerol 3-phosphate => Coenzyme A + LPA(14:0/0:0); enzyme: Probable glycerol-3-phosphate acyltransferase, mitochondrial (acl-6)
3. Stearoyl-CoA + LPA(14:0/0:0) => Coenzyme A + PA(14:0/18:0); enzyme: Putative 1-acyl-sn-glycerol-3-phosphate acyltransferase acl-1 (acl-1)
4. Transport: PA(14:0/18:0) [Mitochondrial Outer Membrane] => PA(14:0/18:0) [Mitochondrial Inner Membrane]
5. Cytidine triphosphate + PA(14:0/18:0) => CDP-DG(14:0/18:0) + Pyrophosphate; enzyme: Phosphatidate cytidylyltransferase (cdgs-1); EC 2.7.7.41
6. CDP-DG(14:0/18:0) + Glycerol 3-phosphate => Cytidine monophosphate + PGP(14:0/18:0); enzyme: CDP-diacylglycerol--glycerol-3-phosphate 3-phosphatidyltransferase (pgs-1); EC 2.7.8.5
7. Water + PGP(14:0/18:0) => PG(14:0/18:0) + Phosphate; enzyme: Uncharacterized protein (F13D11.3)
8. PG(14:0/18:0) + CDP-DG(20:4(8Z,11Z,14Z,17Z)/20:4(8Z,11Z,14Z,17Z)) => Cytidine monophosphate + CL(14:0/18:0/20:4(8Z,11Z,14Z,17Z)/20:4(8Z,11Z,14Z,17Z)); enzyme: Probable cardiolipin synthase (CMP-forming) (crls-1)

Linked pathways:
Glycolysis via Dihydroxyacetone phosphate

Proteins:
Probable glycerol-3-phosphate dehydrogenase 2 (gpdh-2, P34517); Probable cardiolipin synthase (CMP-forming) (crls-1, O01916); Uncharacterized protein (F13D11.3, Q19388); CDP-diacylglycerol--glycerol-3-phosphate 3-phosphatidyltransferase (pgs-1, Q9BL79); Phosphatidate cytidylyltransferase (cdgs-1, P53439); Putative 1-acyl-sn-glycerol-3-phosphate acyltransferase acl-1 (acl-1, Q93841); Probable glycerol-3-phosphate acyltransferase, mitochondrial (acl-6, Q22949)

Metabolites:
CDP-DG(14:0/18:0); CDP-DG(20:4(8Z,11Z,14Z,17Z)/20:4(8Z,11Z,14Z,17Z)); CL(14:0/18:0/20:4(8Z,11Z,14Z,17Z)/20:4(8Z,11Z,14Z,17Z)); Coenzyme A; Cytidine monophosphate; Cytidine triphosphate; Dihydroxyacetone phosphate; Glycerol 3-phosphate; Hydrogen Ion; LPA(14:0/0:0); NAD; NADH; PA(14:0/18:0); PG(14:0/18:0); PGP(14:0/18:0); Phosphate; Pyrophosphate; Stearoyl-CoA; Tetradecanoyl-CoA; Water